BiGGr 562_28203: Histidine Metabolism
Organism: Escherichia coli (genome 562.28203)
10 reactions and 9 genes.
The model file names no subsystems; reactions are grouped by the subsystem or pathway that their identifiers have in BiGG, VMH, KEGG or MetaCyc, so a group may be only a fragment of its pathway.

1. phosphoribosylpyrophosphate synthetase, EC 2.7.6.1
   ATP(4-) + D-ribofuranose 5-phosphate(2-) ⇌ adenosine 5'-monophosphate(2-) + hydron + 5-O-phosphonato-alpha-D-ribofuranosyl diphosphate(5-)  (cytosol)
   Genes: KMDMHLFH_01318

2. ATP phosphoribosyltransferase, EC 2.4.2.17
   ATP(4-) + 5-O-phosphonato-alpha-D-ribofuranosyl diphosphate(5-) → diphosphate(3-) + 1-(5-phospho-beta-D-ribosyl)-ATP(6-)  (cytosol)
   Genes: KMDMHLFH_02120

3. phosphoribosyl-ATP pyrophosphatase, EC 3.6.1.31
   water + 1-(5-phospho-beta-D-ribosyl)-ATP(6-) → hydron + diphosphate(3-) + 1-(5-phosphonato-beta-D-ribosyl)-5'-AMP(4-)  (cytosol)
   Genes: KMDMHLFH_02127

4. phosphoribosyl-AMP cyclohydrolase, EC 3.5.4.19
   water + 1-(5-phosphonato-beta-D-ribosyl)-5'-AMP(4-) → 1-(5-phospho-beta-D-ribosyl)-5-[(5-phospho-beta-D-ribosylamino)methylideneamino]imidazole-4-carboxamide(4-)  (cytosol)
   Genes: KMDMHLFH_02127

5. 1-(5-phosphoribosyl)-5-[(5-phosphoribosylamino)methylideneamino)imidazole-4-carboxamide isomerase, EC 5.3.1.16
   1-(5-phospho-beta-D-ribosyl)-5-[(5-phospho-beta-D-ribosylamino)methylideneamino]imidazole-4-carboxamide(4-) ⇌ 5-[(5-phospho-1-deoxy-D-ribulos-1-ylimino)methylamino]-1-(5-phospho-beta-D-ribosyl)imidazole-4-carboxamide(4-)  (cytosol)
   Genes: KMDMHLFH_02125

6. Imidazole-glycerol-3-phosphate synthase, EC 2.4.2.-, 4.1.3.-, 4.3.2.
   L-glutamine + 5-[(5-phospho-1-deoxy-D-ribulos-1-ylimino)methylamino]-1-(5-phospho-beta-D-ribosyl)imidazole-4-carboxamide(4-) → 5-amino-1-(5-phospho-D-ribosyl)imidazole-4-carboxamide(2-) + D-erythro-1-(imidazol-4-yl)glycerol 3-phosphate(2-) + L-glutamate(1-) + hydron  (cytosol)
   Genes: KMDMHLFH_02124 and KMDMHLFH_02126

7. imidazoleglycerol-phosphate dehydratase, EC 4.2.1.19
   D-erythro-1-(imidazol-4-yl)glycerol 3-phosphate(2-) → water + 3-(imidazol-4-yl)-2-oxopropyl phosphate(2-)  (cytosol)
   Genes: KMDMHLFH_02123

8. histidinol-phosphate transaminase, EC 2.6.1.9
   L-glutamate(1-) + 3-(imidazol-4-yl)-2-oxopropyl phosphate(2-) → 2-oxoglutarate(2-) + L-histidinol phosphate(1-)  (cytosol)
   Genes: KMDMHLFH_02122

9. histidinol-phosphatase
   water + L-histidinol phosphate(1-) → L-histidinol(1+) + hydrogenphosphate  (cytosol)
   Genes: KMDMHLFH_02123

10. histidinol dehydrogenase, EC 1.1.1.23
   water + L-histidinol(1+) + 2 NAD(1-) → 3 hydron + L-histidine zwitterion + 2 NADH(2-)  (cytosol)
   Genes: KMDMHLFH_02121